ribitol degradation in an organism or community that the file does not name
Subsystem of Fischerella-sp-NIES-3754 (paromita98/RECONSTRUCTION-OF-GENOME-SCALE-METABOLIC-MODEL), a genome-scale metabolic model of an organism or community that the file does not name. It holds 3 reactions and 1 gene.

- NAD + Ribitol <-> H+ + NADH + D-Ribulose in the cytosol. Ribitol:NAD+ 2-oxidoreductase (EC 1.1.1.56), no gene assigned. KEGG R01895; MetaNetX MNXR103437.
- ATP + D-Ribulose -> H+ + ADP + D-Ribulose5-phosphate in the cytosol. ATP:D-ribulose 5-phosphotransferase (EC 2.7.1.47), encoded by NZ_AP017305_1_4729836_4728601. KEGG R01526; MetaNetX MNXR103432.
- NAD + Ribitol <-> H+ + NADH + alpha-D-Ribulose in the cytosol. Ribitol:NAD+ 2-oxidoreductase (EC 1.1.1.56), no gene assigned.